AGORA2 Streptococcus agalactiae MRI Z1 204: Purine synthesis
Organism: Streptococcus agalactiae MRI Z1 204
11 reactions and 11 genes.

reaction | equation | compartment | EC | gene rule | PMID
ADSL1r: adenylsuccinate lyase | N6-(1,2-Dicarboxyethyl)-AMP ⇌ AMP + Fumarate | cytosol | 4.3.2.2 | (WP_000893937.1 or SAG0117_RS0103070) or (SAG0117_RS0103070 or WP_000893937.1) | -
ADSL2r: adenylosuccinate lyase | (S)-2-[5-Amino-1-(5-phospho-D-ribosyl)imidazole-4-carboxamido]succinate ⇌ 5-Amino-1-(5-Phospho-D-ribosyl)imidazole-4-carboxamide + Fumarate | cytosol | 4.3.2.2 | (SAG0117_RS0103070 or WP_000893937.1) or (SAG0117_RS0103070 or WP_000893937.1) | -
AICART: Phosphoribosylaminoimidazolecarboxamide Formyltransferase | 10-Formyltetrahydrofolate + 5-Amino-1-(5-Phospho-D-ribosyl)imidazole-4-carboxamide ⇌ 5-Formamido-1-(5-phospho-D-ribosyl)imidazole-4-carboxamide + 5,6,7,8-Tetrahydrofolate | cytosol | 2.1.2.3 | 1154841.3.582_12.peg | -
IMPC: IMP Cyclohydrolase | H2O + IMP ⇌ 5-Formamido-1-(5-phospho-D-ribosyl)imidazole-4-carboxamide | cytosol | 2.1.2.3, 3.5.4.10 | 1154841.3.582_12.peg | -
GLUPRT: Glutamine Phosphoribosyldiphosphate Amidotransferase | L-glutamine + H2O + 5-Phospho-alpha-D-ribose 1-diphosphate → L-glutamate + Diphosphate + 5-Phospho-beta-D-ribosylamine | cytosol | 2.4.2.14 | 1154841.3.578.peg | -
PRAGS: phosphoribosylglycinamide synthetase | ATP + Glycine + 5-Phospho-beta-D-ribosylamine → ADP + N1-(5-Phospho-D-ribosyl)glycinamide + H+ + phosphate | cytosol | 6.3.4.13 | 1154841.3.595.peg | -
GARFTi: phosphoribosylglycinamide formyltransferase, irreversible | 10-Formyltetrahydrofolate + N1-(5-Phospho-D-ribosyl)glycinamide → N2-Formyl-N1-(5-phospho-D-ribosyl)glycinamide + H+ + 5,6,7,8-Tetrahydrofolate | cytosol | 2.1.2.2 | 1154841.3.580_3.peg | -
PRFGS: Phosphoribosylformylglycinamidine Synthase | ATP + N2-Formyl-N1-(5-phospho-D-ribosyl)glycinamide + L-glutamine + H2O → ADP + 2-(Formamido)-N1-(5-phospho-D-ribosyl)acetamidine + L-glutamate + H+ + phosphate | cytosol | 6.3.5.3 | 1154841.3.577_5_6.peg or 1154841.3.577_5_6.peg | -
PRAIS: phosphoribosylaminoimidazole synthase | ATP + 2-(Formamido)-N1-(5-phospho-D-ribosyl)acetamidine → ADP + 5-amino-1-(5-phospho-D-ribosyl)imidazole + 2 H+ + phosphate | cytosol | 6.3.3.1 | 1154841.3.579_8.peg | -
AIRC4: Phosphoribosylaminoimidazole carboxylase | 5-amino-1-(5-phospho-D-ribosyl)imidazole + ATP + Bicarbonate → 5-amino-1-(5-phospho-D-ribosyl)imidazole-4-carboxylate + ADP + H+ + phosphate | cytosol | 4.1.1.21 | 1154841.3.596_22.peg or 1154841.3.597_9.peg | -
PRASCSi: phosphoribosylaminoimidazolesuccinocarboxamide synthase | 5-amino-1-(5-phospho-D-ribosyl)imidazole-4-carboxylate + L-aspartate + ATP → (S)-2-[5-Amino-1-(5-phospho-D-ribosyl)imidazole-4-carboxamido]succinate + ADP + H+ + phosphate | cytosol | 6.3.2.6 | 1154841.3.576_10.peg | -

Genes: WP_000893937.1, SAG0117_RS0103070, 1154841.3.582_12.peg, 1154841.3.596_22.peg, 1154841.3.597_9.peg, 1154841.3.580_3.peg, 1154841.3.578.peg, 1154841.3.595.peg, 1154841.3.579_8.peg, 1154841.3.576_10.peg, 1154841.3.577_5_6.peg